One subsystem of Ecoli_core_model (mpgerstl/tEFMA), a genome-scale metabolic model of Escherichia coli str. K-12 substr. MG1655: 8 reactions and 10 genes.

1. Sulfate adenyltransferase, EC 2.7.7.4
   ATP + GTP + H2O + Sulfate => Adenosine 5 phosphosulfate + GDP + Phosphate + Diphosphate  (cytoplasm)
   Genes: cysN and cysD

2. adenylyl sulfate kinase, EC 2.7.1.25
   Adenosine 5 phosphosulfate + ATP => ADP + H + 3 Phosphoadenylyl sulfate  (cytoplasm)
   Genes: cysC

3. phosphoadenylyl sulfate reductase thioredoxin, EC 1.8.4.8
   3 Phosphoadenylyl sulfate + Reduced_thioredoxin => 2 H + Adenosine 3 5 bisphosphate + Sulfite + Oxidized_thioredoxin  (cytoplasm)
   Genes: cysH

4. 3 5 bisphosphate nucleotidase, EC 3.1.3.7
   H2O + Adenosine 3 5 bisphosphate => AMP + Phosphate  (cytoplasm)

5. sulfite reductase NADPH2, EC 1.8.2.2
   3 H2O + Hydrogen_sulfide + 3 Nicotinamide-adenine-dinucleotide-phosphate <=> 5 H + 3 Nicotinamide-adenine-dinucleotide-phosphate-reduced + Sulfite  (cytoplasm)
   Genes: cysI and cysJ

6. serine O acetyltransferase, EC 2.3.1.30
   Acetyl-CoA + L_Serine <=> O Acetyl L serine + Coenzyme-A  (cytoplasm)
   Genes: cysE

7. cysteine synthase, EC 2.5.1.47, 2.5.1.65
   O Acetyl L serine + Hydrogen_sulfide => Acetate + L_Cysteine + H  (cytoplasm)
   Genes: cysK or cysM

8. Cysteine Desulfhydrase, EC 4.1.99.1
   L_Cysteine + H2O => Hydrogen_sulfide + Ammonium + Pyruvate  (cytoplasm)
   Genes: tnaA

Subsystem: Cysteine Metabolism